Eubacterium_rectale_M104_1_fna_assembly_RAST_fbamodel_SEED_model (hzauzqy/Exogenous-Nutrients): Arginine and proline metabolism
Organism: an organism or community that the file does not name
17 reactions and 18 genes.
The model file names no subsystems; reactions are grouped by the subsystem or pathway that their identifiers have in BiGG, VMH, KEGG or MetaCyc, so a group may be only a fragment of its pathway.

1. N2-Acetyl-L-ornithine:2-oxoglutarate aminotransferase (rxn01637_c0), EC 2.6.1.11
   2-Oxoglutarate + N-Acetylornithine <-> L-Glutamate + 2-Acetamido-5-oxopentanoate  (cytosol_0)
   Genes: COBRAProtein312

2. ATP:L-glutamate 5-phosphotransferase (rxn00179_c0), EC 2.7.2.11
   ATP + L-Glutamate -> ADP + L-Glutamyl 5-phosphate  (cytosol_0)
   Genes: COBRAProtein169

3. L glutamate 5 semialdehyde NADP plus 5 oxidoreductase phosphorylating (rxn02373_c0), EC 1.2.1.41
   H+ + NADPH + L-Glutamyl 5-phosphate -> NADP + Phosphate + L-Glutamate5-semialdehyde  (cytosol_0)
   Genes: COBRAProtein609

4. L-glutamate 5-semialdehyde dehydratase (spontaneous) (rxn02374_c0)
   L-Glutamate5-semialdehyde -> H+ + H2O + 1-Pyrroline-5-carboxylate  (cytosol_0)
   Genes: unknown gene

5. L-Proline:NADP+ 5-oxidoreductase (rxn00931_c0), EC 1.5.1.2
   NADP + L-Proline <-> 2 H+ + NADPH + 1-Pyrroline-5-carboxylate  (cytosol_0)
   Genes: COBRAProtein480

6. L-Proline:NAD+ 5-oxidoreductase (rxn00929_c0), EC 1.5.1.2
   NAD + L-Proline <-> 2 H+ + NADH + 1-Pyrroline-5-carboxylate  (cytosol_0)
   Genes: COBRAProtein480

7. Acetyl-CoA:L-glutamate N-acetyltransferase (rxn00192_c0), EC 2.3.1.1
   Acetyl-CoA + L-Glutamate -> H+ + CoA + N-Acetyl-L-glutamate  (cytosol_0)
   Genes: COBRAProtein177 or COBRAProtein178 or COBRAProtein179 or COBRAProtein176 or COBRAProtein175

8. N2-Acetyl-L-ornithine:L-glutamate N-acetyltransferase (rxn01636_c0), EC 2.3.1.35
   L-Glutamate + N-Acetylornithine <-> N-Acetyl-L-glutamate + Ornithine  (cytosol_0)
   Genes: COBRAProtein177

9. L ornithine carboxy lyase putrescine forming (rxn00470_c0), EC 4.1.1.17
   H+ + Ornithine -> CO2 + Putrescine  (cytosol_0)
   Genes: COBRAProtein136

10. carboxyspermidine NADP plus oxidoreductase (rxn15947_c0), EC 1.5.1.-, 1.5.1.43
   H+ + NADPH + Putrescine + L-Aspartate4-semialdehyde <-> H2O + NADP + (2S)-2-amino-5-[(3-aminopropyl)amino]pentanoate  (cytosol_0)
   Genes: COBRAProtein657

11. carboxyspermidine carboxy-lyase (spermidine-forming) (rxn15949_c0), EC 4.1.1.-, 4.1.1.96
   H+ + (2S)-2-amino-5-[(3-aminopropyl)amino]pentanoate -> CO2 + Spermidine  (cytosol_0)
   Genes: COBRAProtein656

12. Carbamoyl-phosphate:L-ornithine carbamoyltransferase (rxn01019_c0), EC 2.1.3.3
   Ornithine + Carbamoylphosphate -> H+ + Phosphate + Citrulline  (cytosol_0)
   Genes: COBRAProtein639

13. ATP:N-acetyl-L-glutamate 5-phosphotransferase (rxn01917_c0), EC 2.7.2.8
   ATP + N-Acetyl-L-glutamate <-> ADP + n-acetylglutamyl-phosphate  (cytosol_0)
   Genes: COBRAProtein451

14. N acetyl L glutamate 5 semialdehyde NADP plus 5 oxidoreductase phosphrylating (rxn02465_c0), EC 1.2.1.38
   H+ + NADPH + n-acetylglutamyl-phosphate -> NADP + Phosphate + 2-Acetamido-5-oxopentanoate  (cytosol_0)
   Genes: COBRAProtein629

15. L arginine carboxy lyase agmatine forming (rxn00405_c0), EC 4.1.1.19
   H+ + L-Arginine -> CO2 + Agmatine  (cytosol_0)
   Genes: COBRAProtein136 or COBRAProtein354

16. Agmatine iminohydrolase (rxn01029_c0), EC 3.5.3.12
   H2O + Agmatine -> NH3 + N-Carbamoylputrescine  (cytosol_0)
   Genes: COBRAProtein633

17. N-Carbamoylputrescine amidohydrolase (rxn00853_c0), EC 3.5.1.53
   2 H+ + H2O + N-Carbamoylputrescine -> CO2 + NH3 + Putrescine  (cytosol_0)
   Genes: COBRAProtein506